filtered-Reactions.tbl (DriesClose/Validation-PaRMMoSaHN): UMP biosynthesis III
Organism: an organism or community that the file does not name
5 reactions and 6 genes.

reaction | equation | compartment | EC | gene rule | PMID
rxn00414_c0: hydrogen-carbonate:L-glutamine amido-ligase (ADP-forming, carbamate-phosphorylating) | H2O + 2 ATP + L-Glutamine + H2CO3 -> 2 H+ + 2 ADP + Phosphate + L-Glutamate + Carbamoylphosphate | cytosol | 6.3.5.5, 2.7.2.9 | (BPNJPA_10590 or BPNJPA_13435) and BPNJPA_10595 | -
rxn01018_c0: Carbamoyl-phosphate:L-aspartate carbamoyltransferase | Carbamoylphosphate + L-Aspartate <-> H+ + Phosphate + N-Carbamoyl-L-aspartate | cytosol | 2.1.3.2 | BPNJPA_08480 | -
rxn01465_c0: (S)-Dihydroorotate amidohydrolase | H2O + S-Dihydroorotate <-> H+ + N-Carbamoyl-L-aspartate | cytosol | 3.5.2.3 | BPNJPA_00520 | -
rxn00710_c0: orotidine-5'-phosphate carboxy-lyase (UMP-forming) | H+ + Orotidylic acid -> CO2 + UMP | cytosol | 4.1.1.23 | BPNJPA_00515 | -
rxn07456_c0: rxn07456 | NH3 + 2 ATP + H2CO3 -> 2 H+ + 2 ADP + Phosphate + Carbamoylphosphate | cytosol | 6.3.5.5, 2.7.2.9 | (BPNJPA_10590 or BPNJPA_13435) and BPNJPA_10595 | -

Genes: BPNJPA_10590, BPNJPA_13435, BPNJPA_10595, BPNJPA_00515, BPNJPA_08480, BPNJPA_00520